EMBL GEMs Mycoplasma verecundum ATCC 27862, a genome-scale metabolic model of Mycoplasma verecundum ATCC 27862: subsystems with one or two reactions
The model file names no subsystems; reactions are grouped by the subsystem or pathway that their identifiers have in BiGG, VMH, KEGG or MetaCyc, so a group may be only a fragment of its pathway.

Membrane Lipid Metabolism
1. Acetyl-CoA C-acetyltransferase (ACACT1r), EC 2.3.1.9
   2 Acetyl-CoA <-> Acetoacetyl-CoA + CoA  (cytosol)
2. Acetyl-CoA carboxylase (ACCOAC), EC 6.4.1.2
   Acetyl-CoA + ATP + Bicarbonate -> ADP + H+ + Malonyl-CoA + Phosphate  (cytosol)

Nucleotide Metabolism
1. Adenylate kinase (Inorganic triphosphate) (ADK2), EC 2.7.4.3
   AMP + Inorganic triphosphate <-> ADP + Diphosphate  (cytosol)
   Genes: WP_078746969.1

Nucleotides
1. Adenylate kinase (d form) (ADKd)
   DAMP + DATP <-> 2 DADP  (cytosol)
   Genes: WP_078746969.1
2. Adenylate kinase (CPK1)
   CMP + CTP <-> 2 CDP  (cytosol)

Sulfur metabolism
1. Adenosine 5'-phosphosulfate reductase; (APSR), EC 1.8.4.10
   Adenosine 5'-phosphosulfate + Reduced thioredoxin -> AMP + 2 H+ + Sulfite + Oxidized thioredoxin  (cytosol)
2. Sulfite reductase (NADPH2) (SULRi), EC 1.8.1.2
   5 H+ + 3 NADPH + Sulfite -> 3 H2O + Hydrogen sulfide + 3 NADP+  (cytosol)

Threonine and Lysine Metabolism
1. L-allo-threonine dehydrogenase (ATHRDHr), EC 1.1.1.381
   L-Allo-threonine + NADP+ <-> L-2-Amino-3-oxobutanoate + H+ + NADPH  (cytosol)

Aromatic Compound degradation
1. Benzoate CoA ligase (BCOALIG), EC 6.2.1.25
   ATP + CoA + 4 H+ + Benzoate -> AMP + Diphosphate + Benzoyl-CoA  (cytosol)
2. Benzoylsuccinyl-CoA thiolase (BSCT)
   CoA + 4 H+ + O-Succinylbenzoyl-CoA <-> Succinyl-CoA + Benzoyl-CoA  (cytosol)

Glycerolipid Synthesis
1. CDAPPA HP (CDAPPA_HP), EC 3.6.1.26
   H2O + CDP-Diacylglycerol Hp specific -> CMP + 2 H+ + Phosphatidic acid Hp specific  (cytosol)
2. DASYN HP (DASYN_HP), EC 2.7.7.41
   CTP + H+ + Phosphatidic acid Hp specific <-> Diphosphate + CDP-Diacylglycerol Hp specific  (cytosol)
   Genes: WP_078747173.1

Purine metabolism
1. Deoxyadenosine kinase (DADNK), EC 2.7.1.76
   ATP + Deoxyadenosine -> ADP + DAMP + H+  (cytosol)
   Genes: WP_078747111.1
2. Nucleoside diphosphate kinase  ATPIDP (NDPK9), EC 2.7.4.6
   ATP + IDP -> ADP + ITP  (cytosol)

Pyrimidine metabolism
1. DCTP deaminase (DCTPD2), EC 3.5.4.13
   CTP + H+ + H2O -> Ammonium + UTP  (cytosol)
2. Pyrimidine-nucleoside phosphorylase (cytosine) (PYNP1), EC 2.4.2.2
   Cytosine + Alpha-D-Ribose 1-phosphate -> Cytidine + Phosphate  (cytosol)
   Genes: WP_078747146.1

Folate biosynthesis
1. Dihydroneopterin aldolase (DHNPA_1)
   Dihydroneopterin -> Glycolaldehyde + 2 Amino 4 hydroxy 6 hydroxymethyl 7 8 dihydropteridine  (cytosol)
2. Dihydropteroate synthase (DHPS)
   4-Aminobenzoate + 2 Amino 4 hydroxy 6 hydroxymethyl 7 8 dihydropteridine -> Dihydropteroate + H2O  (cytosol)

Fructose and mannose metabolism
1. D Fructose 1 phosphate D glyceraldehyde 3 phosphate lyase (FBA2), EC 4.1.2.13
   D-Fructose 1-phosphate <-> Dihydroxyacetone phosphate + D-Glyceraldehyde  (cytosol)
   Genes: WP_078747195.1

Glycine, serine and threonine metabolism
1. Glycine-cleavage complex (GCCa), EC 1.4.4.2
   Glycine + H+ + Lipoylprotein -> CO2 + S Aminomethyldihydrolipoylprotein  (cytosol)

One carbon pool by folate
1. Glycine cleavage complex (GCCb), EC 2.1.2.10
   5,6,7,8-Tetrahydrofolate + S Aminomethyldihydrolipoylprotein -> 5,10-Methylenetetrahydrofolate + Ammonium + Dihydrolipolprotein  (cytosol)

Purine and Pyrimidine Biosynthesis
1. Guanylate kinase  GMPdATP (GK2), EC 2.7.4.8
   DATP + GMP <-> DADP + GDP  (cytosol)
   Genes: WP_078746920.1
2. GMP reductase (GMPR), EC 1.7.1.7
   GMP + 2 H+ + NADPH -> IMP + NADP+ + Ammonium  (cytosol)

Putative Transporters
1. 4-aminobutyrate/glutamate antiport (GLUABUTt7)
   4-Aminobutanoate [cytosol] + L-Glutamate [extracellular space] <-> L-Glutamate [cytosol] + 4-Aminobutanoate [extracellular space]
   Genes: WP_078747114.1

Glycerolipid metabolism
1. D-Glyceraldehyde dehydrogenase (GLYALDDr), EC 1.2.1.3
   D-Glyceraldehyde + H2O + NAD+ -> (R)-Glycerate + 2 H+ + NADH  (cytosol)
   Genes: WP_078747234.1

Butanoate metabolism
1. HCO3 equilibration reaction (HCO3E), EC 4.2.1.1
   CO2 + H2O <-> H+ + Bicarbonate  (cytosol)
   Genes: none (spontaneous)

Methylglyoxal Metabolism
1. Methylglyoxal synthase (MGSA), EC 4.2.3.3
   Dihydroxyacetone phosphate -> Methylglyoxal + Phosphate  (cytosol)
   Genes: none (spontaneous)
2. L-Lactaldehyde:NADP+ 1-oxidoreductase (LALDO3), EC 1.2.1.49
   H+ + Methylglyoxal + NADPH -> L-Lactaldehyde + NADP+  (cytosol)

Polyprenyl Metabolism
1. 2C-methyl-D-erythritol 2,4 cyclodiphosphate dehydratase (MECDPDH)
   2-C-methyl-D-erythritol 2,4-cyclodiphosphate + H+ -> 1-hydroxy-2-methyl-2-(E)-butenyl 4-diphosphate + H2O  (cytosol)

Vitamins and Cofactor Biosynthesis
1. 5,10-methylenetetrahydrofolate reductase (FADH2) (MTHFR), EC 1.7.99.5
   FADH2 + H+ + 5,10-Methylenetetrahydrofolate -> 5-Methyltetrahydrofolate + FAD  (cytosol)

NAD Metabolism
1. Nicotinate-mononucleotide adenylyltransferase (NADS2), EC 6.3.5.1
   ATP + Deamino-NAD+ + L-Glutamine + H2O -> AMP + L-Glutamate + H+ + NAD+ + Diphosphate  (cytosol)
   Genes: WP_078747121.1
2. Purine nucleoside phosphorylase (PNP), EC 2.4.2.1
   Phosphate + N Ribosylnicotinamide C11H15N2O5 <-> H+ + Nicotinamide + Alpha-D-Ribose 1-phosphate  (cytosol)
   Genes: WP_078747147.1

Biomass and maintenance functions
1. Nucleoside-triphosphatase (ATP) (NTP1), EC 3.6.4.9
   ATP + H2O -> ADP + H+ + Phosphate  (cytosol)
   Genes: WP_078746923.1 or WP_078747040.1 or WP_078747221.1
2. ATP maintenance requirement (ATPM), EC 3.6.1.15, 3.6.1.3, 3.6.1.5
   ATP + H2O -> ADP + H+ + Phosphate  (cytosol)
   Genes: none (spontaneous)

TCA cycle
1. Pyruvate carboxylase (PC), EC 6.4.1.1
   ATP + Bicarbonate + Pyruvate -> ADP + H+ + Oxaloacetate + Phosphate  (cytosol)

Amino Acid Metabolism
1. Pyridoxal-5-phosphate synthase (PLPS)
   Glyceraldehyde 3-phosphate + L-Glutamine + Alpha-D-Ribose 5-phosphate -> L-Glutamate + H+ + 3 H2O + Phosphate + Pyridoxal 5'-phosphate  (cytosol)

Anaplerotic Reactions
1. Inorganic diphosphatase (PPA), EC 3.6.1.1
   H2O + Diphosphate -> H+ + 2 Phosphate  (cytosol)
2. Inorganic triphosphatase (PPA2), EC 3.6.1.25
   H2O + Inorganic triphosphate -> H+ + Phosphate + Diphosphate  (cytosol)

Histidine metabolism
1. Phosphoribosylpyrophosphate synthetase (PRPPS), EC 2.7.6.1
   ATP + Alpha-D-Ribose 5-phosphate <-> AMP + H+ + 5-Phospho-alpha-D-ribose 1-diphosphate  (cytosol)
   Genes: WP_078746910.1

Glyoxylate and dicarboxylate metabolism
1. Serine-glyoxilate aminotransferase (SPT_syn), EC 2.6.1.45
   Glyoxylate + L-Serine <-> Glycine + Hydroxypyruvate  (cytosol)

Citric Acid Cycle
1. Succinyl-CoA synthetase (ADP-forming) (SUCOAS), EC 6.2.1.5
   ATP + CoA + Succinate <-> ADP + Phosphate + Succinyl-CoA  (cytosol)

Cofactor and Prosthetic Group Metabolism
1. Hydrogen peroxide reductase (thioredoxin) (THIORDXi), EC 1.11.1.16
   Hydrogen peroxide + Reduced thioredoxin -> 2 H2O + Oxidized thioredoxin  (cytosol)

Glycine, serine, alanine, and threonine metabolism
1. L-allo-Threonine Aldolase (THRA2i), EC 4.1.2.5
   L-Allo-threonine -> Acetaldehyde + Glycine  (cytosol)
   Genes: WP_078746817.1
2. Threonine aldolase (THRAi), EC 4.1.2.5
   L-Threonine -> Acetaldehyde + Glycine  (cytosol)
   Genes: WP_078746817.1

Phosphate and sulfur
1. Trimetaphosphate hydrolase (TMPHi)
   H2O + Tmp -> H+ + Inorganic triphosphate  (cytosol)

Transport, Outer Membrane
1. Uridine transport via diffusion (extracellular to periplasm) (URItex)
   Uridine [extracellular space] <-> Uridine [periplasm]